KBase model GCF_000020365.1: Synthesis and degradation of ketone bodies
Organism: Desulforapulum autotrophicum HRM2
3 reactions and 3 genes.
The model file names no subsystems; reactions are grouped by the subsystem or pathway that their identifiers have in BiGG, VMH, KEGG or MetaCyc, so a group may be only a fragment of its pathway.

1. (R)-3-Hydroxybutanoate:NAD+ oxidoreductase, EC 1.1.1.30
   NAD + (R)-3-Hydroxybutanoate ⇌ NADH + H+ + Acetoacetate  (cytosol)
   Genes: HRM2_RS13580
   KEGG R01361

2. (S)-3-hydroxy-3-methylglutaryl-CoA acetoacetate-lyase (acetyl-CoA-forming), EC 4.1.3.4
   HMG-CoA ⇌ Acetyl-CoA + Acetoacetate  (cytosol)
   Genes: HRM2_RS10560 and HRM2_RS04915
   KEGG R01360

3. succinyl-CoA:acetoacetate CoA-transferase, EC 2.8.3.5
   Succinate + Acetoacetyl-CoA → Succinyl-CoA + Acetoacetate  (cytosol)
   KEGG R00410